Tyrosine metabolism in Secundilactobacillus silagei JCM 19001
Subsystem of Lactobacillus silagei JCM 19001 (Tjmoutinho/Lactobacillus), a genome-scale metabolic model of Secundilactobacillus silagei JCM 19001. It holds 3 reactions and 13 genes.
The model file names no subsystems; reactions are grouped by the subsystem or pathway that their identifiers have in BiGG, VMH, KEGG or MetaCyc, so a group may be only a fragment of its pathway.

1. S-Adenosyl-L-methionine:tyramine N-methyltransferase (rxn01717_c), EC 2.1.1.27
   S-Adenosyl-L-methionine + Tyramine <=> S-Adenosyl-homocysteine + H+ + N-Methyltyramine  (cytosol)
   Genes: 1302250_._3_._peg_._2896

2. 4-Hydroxyphenylpyruvate:oxygen oxidoreductase (decarboxylating) (rxn00033_c), EC 1.2.3.13
   O2 + 2 p-hydroxyphenylpyruvate <=> 2 CO2 + 2 4-Hydroxyphenylacetate  (cytosol)
   Genes: 1302250_._3_._peg_._2295 or 1302250_._3_._peg_._2471 or 1302250_._3_._peg_._2472 or 1302250_._3_._peg_._372 or 1302250_._3_._peg_._373

3. 3,4-Dihydroxyphenylethyleneglycol:NAD+ oxidoreductase (rxn03333_c), EC 1.1.1.1
   NAD + 3,4-Dihydroxyphenylethyleneglycol <=> NADH + H+ + 3,4-Dihydroxymandelaldehyde  (cytosol)
   Genes: 1302250_._3_._peg_._1221 or 1302250_._3_._peg_._1222 or 1302250_._3_._peg_._1223 or 1302250_._3_._peg_._1306 or 1302250_._3_._peg_._1704 or 1302250_._3_._peg_._1933 or 1302250_._3_._peg_._348

Genes: 1302250_._3_._peg_._2896, 1302250_._3_._peg_._2295, 1302250_._3_._peg_._2471, 1302250_._3_._peg_._2472, 1302250_._3_._peg_._372, 1302250_._3_._peg_._373, 1302250_._3_._peg_._1221, 1302250_._3_._peg_._1222, 1302250_._3_._peg_._1223, 1302250_._3_._peg_._1306, 1302250_._3_._peg_._1704, 1302250_._3_._peg_._1933, 1302250_._3_._peg_._348